One subsystem of YL44 (AGStecher/OMM12-Resource), a genome-scale metabolic model of Akkermansia muciniphila: 45 reactions and 5 genes.

- H+ + NADH + (2E)-Dodecenoyl-[acp] → NAD + Dodecanoyl-ACP in the cytosol. Dodecanoyl-[acyl-carrier protein]:malonyl-CoA C-acyltransferase(decarboxylating, oxoacyl- and enoyl-reducing) (EC 2.3.1.86), encoded by QQR33138_1 or QQR33716_1 or QQR34370_1.
- H+ + Dodecanoyl-ACP + Malonyl-acyl-carrierprotein- → CO2 + 3-oxotetradecanoyl-acp + ACP in the cytosol. dodecanoyl-[acyl-carrier-protein]:malonyl-[acyl-carrier-protein] C-acyltransferase (decarboxylating) (EC 2.3.1.179, 2.3.1.41), encoded by QQR33138_1 or QQR33465_1 or QQR34370_1.
- (R)-3-Hydroxybutanoyl-[acyl-carrier protein] → H2O + But-2-enoyl-[acyl-carrier protein] in the cytosol. (3R)-3-Hydroxybutanoyl-[acyl-carrier-protein] hydro-lyase (EC 4.2.1.59, 4.2.1.58, 4.2.1.60, 4.2.1.61), encoded by QQR33999_1.
- H+ + NADH + But-2-enoyl-[acyl-carrier protein] → NAD + Butyryl-ACP in the cytosol. Butyryl-[acyl-carrier protein]:malonyl-CoA C-acyltransferase(decarboxylating, oxoacyl- and enoyl-reducing) (EC 2.3.1.86), encoded by QQR33138_1 or QQR33716_1 or QQR34370_1.
- H+ + Butyryl-ACP + Malonyl-acyl-carrierprotein- → CO2 + 3-Oxohexanoyl-[acp] + ACP in the cytosol. butyryl-[acyl-carrier protein]:malonyl-[acyl-carrier-protein] C-acyltransferase (decarboxylating) (EC 2.3.1.179, 2.3.1.41), encoded by QQR33138_1 or QQR33465_1 or QQR34370_1.
- (R)-3-Hydroxyacyl-[acyl-carrier protein] ⇌ H2O + But-2-enoyl-[acyl-carrier protein] in the cytosol. 3-hydroxyacyl-[acyl-carrier-protein] dehydratase (n-C4:0) (EC 4.2.1.59, 4.2.1.58, 4.2.1.60, 4.2.1.61), encoded by QQR33999_1.
- D-3-Hydroxyhexanoyl-[acp] ⇌ H2O + (2E)-Hexenoyl-[acp] in the cytosol. (3R)-3-Hydroxybutanoyl-[acyl-carrier-protein] hydro-lyase (EC 4.2.1.59, 4.2.1.58, 4.2.1.60, 4.2.1.61), encoded by QQR33138_1 or QQR33999_1 or QQR34370_1.
- H+ + NADH + (2E)-Hexenoyl-[acp] → NAD + Hexanoyl-ACP in the cytosol. Hexanoyl-[acyl-carrier protein]:malonyl-CoA C-acyltransferase(decarboxylating, oxoacyl- and enoyl-reducing) (EC 2.3.1.86), encoded by QQR33138_1 or QQR33716_1 or QQR34370_1.
- H+ + Hexanoyl-ACP + Malonyl-acyl-carrierprotein- → CO2 + 3-oxooctanoyl-acp + ACP in the cytosol. hexanoyl-[acyl-carrier protein]:malonyl-[acyl-carrier-protein] C-acyltransferase (decarboxylating) (EC 2.3.1.179, 2.3.1.41), encoded by QQR33138_1 or QQR33465_1 or QQR34370_1.
- R-3-hydroxypalmitoyl-acyl-carrierprotein- ⇌ H2O + (2E)-Hexadecenoyl-[acp] in the cytosol. (3R)-3-Hydroxypalmitoyl-[acyl-carrier-protein] hydro-lyase (EC 4.2.1.59, 4.2.1.58, 4.2.1.60, 4.2.1.61), encoded by QQR33138_1 or QQR33999_1 or QQR34370_1.
- H+ + NADH + (2E)-Hexadecenoyl-[acp] → NAD + hexadecanoyl-acp in the cytosol. Hexadecanoyl-[acyl-carrier protein]:malonyl-CoA C-acyltransferase(decarboxylating, oxoacyl- and enoyl-reducing) (EC 2.3.1.86), encoded by QQR33138_1 or QQR33716_1 or QQR34370_1.
- H+ + NADH + (2E)-Hexadecenoyl-[acp] → NAD + Palmitoyl-ACP in the cytosol. trans hexadecenoyl-[acp] reductase (EC 1.3.1.9), encoded by QQR33716_1.
- H+ + Malonyl-acyl-carrierprotein- + Palmitoyl-ACP → CO2 + ACP + 3-Oxooctadecanoyl-[acyl-carrier protein] in the cytosol. 3-oxoacyl-[acyl-carrier-protein] synthase (n-C18:0) (EC 2.3.1.179, 2.3.1.41), encoded by QQR33465_1.
- (R)-3-Hydroxydecanoyl-[acyl-carrier protein] ⇌ H2O + (2E)-Decenoyl-[acp] in the cytosol. (3R)-3-Hydroxybutanoyl-[acyl-carrier-protein] hydro-lyase (EC 4.2.1.59, 4.2.1.58, 4.2.1.60, 4.2.1.61), encoded by QQR33138_1 or QQR33999_1 or QQR34370_1.
- H+ + NADH + (2E)-Decenoyl-[acp] → NAD + Decanoyl-ACP in the cytosol. Decanoyl-[acyl-carrier protein]:malonyl-CoA C-acyltransferase(decarboxylating, oxoacyl- and enoyl-reducing) (EC 2.3.1.86), encoded by QQR33138_1 or QQR33716_1 or QQR34370_1.
- H+ + Decanoyl-ACP + Malonyl-acyl-carrierprotein- → CO2 + 3-oxododecanoyl-acp + ACP in the cytosol. Decanoyl-[acyl-carrier protein]:malonyl-[acyl-carrier-protein] C-acyltransferase (decarboxylating) (EC 2.3.1.179, 2.3.1.41), encoded by QQR33138_1 or QQR33465_1 or QQR34370_1.
- (R)-3-Hydroxyoctanoyl-[acyl-carrier protein] → H2O + (2E)-Octenoyl-[acp] in the cytosol. (3R)-3-Hydroxybutanoyl-[acyl-carrier-protein] hydro-lyase (EC 4.2.1.59, 4.2.1.58, 4.2.1.60, 4.2.1.61), encoded by QQR33138_1 or QQR33999_1 or QQR34370_1.
- H+ + NADH + (2E)-Octenoyl-[acp] → NAD + Octanoyl-ACP in the cytosol. Octanoyl-[acyl-carrier protein]:malonyl-CoA C-acyltransferase(decarboxylating, oxoacyl- and enoyl-reducing) (EC 2.3.1.86), encoded by QQR33138_1 or QQR33716_1 or QQR34370_1.
- H+ + Octanoyl-ACP + Malonyl-acyl-carrierprotein- → CO2 + 3-oxodecanoyl-acp + ACP in the cytosol. Octanoyl-[acyl-carrier protein]:malonyl-[acyl-carrier-protein] C-acyltransferase (decarboxylating) (EC 2.3.1.179, 2.3.1.41), encoded by QQR33138_1 or QQR33465_1 or QQR34370_1.
- HMA ⇌ H2O + (2E)-Tetradecenoyl-[acp] in the cytosol. (3R)-3-Hydroxypalmitoyl-[acyl-carrier-protein] hydro-lyase (EC 4.2.1.59, 4.2.1.58, 4.2.1.60, 4.2.1.61), encoded by QQR33138_1 or QQR33999_1 or QQR34370_1.
- H+ + NADH + (2E)-Tetradecenoyl-[acp] → NAD + Myristoyl-ACP in the cytosol. Tetradecanoyl-[acyl-carrier protein]:malonyl-CoA C-acyltransferase(decarboxylating, oxoacyl- and enoyl-reducing) (EC 2.3.1.86), encoded by QQR33138_1 or QQR33716_1 or QQR34370_1.
- H+ + Myristoyl-ACP + Malonyl-acyl-carrierprotein- → CO2 + 3-oxohexadecanoyl-acp + ACP in the cytosol. Tetradecanoyl-[acyl-carrier protein]:malonyl-[acyl-carrier-protein] C-acyltransferase (decarboxylating) (EC 2.3.1.179, 2.3.1.41), encoded by QQR33138_1 or QQR33465_1 or QQR34370_1.
- H+ + NADH + trans-2,3-Dehydroacyl-[acyl-carrier protein] → NAD + Acyl-[acyl-carrier protein] in the cytosol. acyl-[acyl-carrier-protein]:NAD+ oxidoreductase (EC 1.3.1.9), encoded by QQR33716_1.
- R-3-hydroxypalmitoyl-acyl-carrierprotein- ⇌ H2O + 2-Hexadecenoyl-[acyl-carrier protein] in the cytosol. (3R)-3-Hydroxypalmitoyl-[acyl-carrier protein] hydro-lyase (EC 4.2.1.59, 4.2.1.58, 4.2.1.60, 4.2.1.61), encoded by QQR33999_1.
- H+ + NADH + (2E)-Octadecenoyl-[acp] → NAD + Stearoyl-[acyl-carrier protein] in the cytosol. rxn07579 (EC 1.3.1.9), encoded by QQR33716_1.
- (R)-3-hydroxy-cis-dodec-5-enoyl-[acyl-carrier protein] → H2O + trans-3-cis-5-dodecenoyl-[acyl-carrier protein] in the cytosol. 3-hydroxyacyl-[acyl-carrier-protein] dehydratase (n-C12:1) (EC 4.2.1.59, 4.2.1.58, 4.2.1.60, 4.2.1.61), encoded by QQR33999_1.
- H+ + NADH + trans-3-cis-5-dodecenoyl-[acyl-carrier protein] ⇌ NAD + cis-dodec-5-enoyl-[acyl-carrier protein] in the cytosol. enoyl-[acyl-carrier-protein] reductase (NADH) (n-C12:1) (EC 1.3.1.9), encoded by QQR33716_1.
- H+ + Malonyl-acyl-carrierprotein- + cis-dodec-5-enoyl-[acyl-carrier protein] → CO2 + ACP + 3-oxo-cis-myristol-7-eoyl-[acyl-carrier protein] in the cytosol. 3-oxoacyl-[acyl-carrier-protein] synthase (n-C14:1) (EC 2.3.1.179, 2.3.1.41), encoded by QQR33465_1.
- (R)-3-hydroxy-cis-myristol-7-eoyl-[acyl-carrier protein] → H2O + trans-3-cis-7-myristoleoyl-[acyl-carrier protein] in the cytosol. 3-hydroxyacyl-[acyl-carrier-protein] dehydratase (n-C14:1) (EC 4.2.1.59, 4.2.1.58, 4.2.1.60, 4.2.1.61), encoded by QQR33999_1.
- H+ + NADH + trans-3-cis-7-myristoleoyl-[acyl-carrier protein] ⇌ NAD + Tetradecenoyl-ACP in the cytosol. enoyl-[acyl-carrier-protein] reductase (NADH) (n-C14:1) (EC 1.3.1.9), encoded by QQR33716_1.
- H+ + Malonyl-acyl-carrierprotein- + Tetradecenoyl-ACP → CO2 + ACP + 3-oxo-cis-palm-9-eoyl-[acyl-carrier protein] in the cytosol. 3-oxoacyl-[acyl-carrier-protein] synthase (n-C16:1) (EC 2.3.1.179, 2.3.1.41), encoded by QQR33465_1.
- (R)-3-hydroxy-cis-palm-9-eoyl-[acyl-carrier protein] → H2O + trans-3-cis-9-palmitoleoyl-[acyl-carrier protein] in the cytosol. 3-hydroxyacyl-[acyl-carrier-protein] dehydratase (n-C16:1) (EC 4.2.1.59, 4.2.1.58, 4.2.1.60, 4.2.1.61), encoded by QQR33999_1.
- H+ + NADH + trans-3-cis-9-palmitoleoyl-[acyl-carrier protein] ⇌ NAD + Hexadecenoyl-ACP in the cytosol. enoyl-[acyl-carrier-protein] reductase (NADH) (n-C16:1) (EC 1.3.1.9), encoded by QQR33716_1.
- H+ + Malonyl-acyl-carrierprotein- + Hexadecenoyl-ACP → CO2 + ACP + 3-oxo-cis-vacc-11-enoyl-[acyl-carrier protein] in the cytosol. 3-oxoacyl-[acyl-carrier-protein] synthase (n-C18:1) (EC 2.3.1.179, 2.3.1.41), encoded by QQR33465_1.
- R-3-Hydroxyoctadecanoyl-acyl-carrierprotein- → H2O + trans-octadec-2-enoyl-[acyl-carrier protein] in the cytosol. 3-hydroxyacyl-[acyl-carrier-protein] dehydratase (n-C18:0) (EC 4.2.1.59, 4.2.1.58, 4.2.1.60, 4.2.1.61), encoded by QQR33999_1.
- (R)-3-hydroxy-cis-vacc-11-enoyl-[acyl-carrier protein] → H2O + trans-3-cis-11-vacceoyl-[acyl-carrier protein] in the cytosol. 3-hydroxyacyl-[acyl-carrier-protein] dehydratase (n-C18:1) (EC 4.2.1.59, 4.2.1.58, 4.2.1.60, 4.2.1.61), encoded by QQR33999_1.
- H+ + NADH + trans-3-cis-11-vacceoyl-[acyl-carrier protein] ⇌ NAD + Octadecenoyl-ACP in the cytosol. enoyl-[acyl-carrier-protein] reductase (NADH) (n-C18:1) (EC 1.3.1.9), encoded by QQR33716_1.
- H+ + Malonyl-acyl-carrierprotein- + cis-dec-3-enoyl-[acyl-carrier protein] → CO2 + ACP + 3-oxo-cis-dodec-5-enoyl-[acyl-carrier protein] in the cytosol. 3-oxoacyl-[acyl-carrier-protein] synthase (n-C12:1) (EC 2.3.1.179, 2.3.1.41), encoded by QQR33465_1.
- 12 H+ + 8 NADPH + 4 Malonyl-acyl-carrierprotein- + Iso-C6:0 ACP → 4 H2O + 4 CO2 + 8 NADP + 4 ACP + Iso-C14:0 ACP in the cytosol. b-ketoacyl synthetase (Iso-C14:0) (EC 2.3.1.179, 2.3.1.41), encoded by QQR33465_1.
- 12 H+ + 8 NADPH + 4 Malonyl-acyl-carrierprotein- + Iso-C7:0 ACP → 4 H2O + 4 CO2 + 8 NADP + 4 ACP + iso-C15:0 ACP in the cytosol. b-ketoacyl synthetase (Iso-C15:0) (EC 2.3.1.179, 2.3.1.41), encoded by QQR33465_1.
- 15 H+ + 10 NADPH + 5 Malonyl-acyl-carrierprotein- + Fatty Acid (n-C5:0 ACP) → 5 H2O + 5 CO2 + 10 NADP + 5 ACP + pentadecanoyl-ACP (n-C15:0ACP) in the cytosol. b-ketoacyl synthetase (C15:0) (EC 2.3.1.179, 2.3.1.41), encoded by QQR33465_1.
- 15 H+ + 10 NADPH + 5 Malonyl-acyl-carrierprotein- + Iso-C6:0 ACP → 5 H2O + 5 CO2 + 10 NADP + 5 ACP + Iso-C16:0 ACP in the cytosol. b-ketoacyl synthetase (Iso-C16:0) (EC 2.3.1.179, 2.3.1.41), encoded by QQR33465_1.
- 18 H+ + 12 NADPH + 6 Malonyl-acyl-carrierprotein- + Fatty Acid (n-C5:0 ACP) → 6 H2O + 6 CO2 + 12 NADP + 6 ACP + heptadecanoyl-ACP (n-C17:0ACP) in the cytosol. b-ketoacyl synthetase (C17:0) (EC 2.3.1.179, 2.3.1.41), encoded by QQR33465_1.
- H+ + Malonyl-acyl-carrierprotein- → CO2 + Acetyl-ACP in the cytosol. MALONYL-ACPDECARBOX-RXN (EC 2.3.1.179, 2.3.1.41), encoded by QQR33465_1.
- H+ + Malonyl-acyl-carrierprotein- + Acetyl-ACP → CO2 + Acetoacetyl-ACP + ACP in the cytosol. Acyl-[acyl-carrier-protein]:malonyl-[acyl-carrier-protein] C-acyltransferase (decarboxylating) (EC 2.3.1.179, 2.3.1.41), encoded by QQR33138_1 or QQR33465_1 or QQR34370_1.

Subsystem: (5Z)-dodecenoate biosynthesis II